One subsystem of KBase model GCF_000093165.1, a genome-scale metabolic model of Blattabacterium sp. (Periplaneta americana) str. BPLAN: 5 reactions and 1 gene.
The model file names no subsystems; reactions are grouped by the subsystem or pathway that their identifiers have in BiGG, VMH, KEGG or MetaCyc, so a group may be only a fragment of its pathway.

1. ATP:thiamine diphosphotransferase, EC 2.7.6.2
   ATP + Thiamin <=> AMP + TPP + H+  (cytosol)
   Genes: BPLAN_RS00040

2. 1-Deoxy-D-xylulose-5-phosphate pyruvate-lyase (carboxylating), EC 2.2.1.7
   Pyruvate + H+ + Glyceraldehyde3-phosphate => CO2 + 1-deoxy-D-xylulose5-phosphate  (cytosol)

3. ATP:4-amino-2-methyl-5-phosphomethylpyrimidine phosphotransferase, EC 2.7.4.7
   ATP + H+ + 4-Amino-5-phosphomethyl-2-methylpyrimidine => ADP + 4-Amino-2-methyl-5-diphosphomethylpyrimidine  (cytosol)

4. 2-methyl-4-amino-5-hydroxymethylpyrimidine-diphosphate:4-methyl-5-(2-phosphoethyl)-thiazole 2-methyl-4-aminopyridine-5-methenyltransferase, EC 2.5.1.3
   4-Methyl-5--2-phosphoethyl-thiazole + 4-Amino-2-methyl-5-diphosphomethylpyrimidine => PPi + Thiamine phosphate  (cytosol)

5. ATP:thiamin-phosphate phosphotransferase, EC 2.7.4.16
   ATP + H+ + Thiamine phosphate => ADP + TPP  (cytosol)

Subsystem: Thiamine metabolism